Carnobacterium_maltaromaticum_A40_bc84_testmultiplegenomes (TheMEMOLab/SalmonMicrobialGenomeAtlas_SMGA): Vitamin B6 metabolism
Organism: Carnobacterium maltaromaticum
7 reactions and 8 genes.

1. Pyridoxine biosynthesis glutamine amidotransferase
   Glyceraldehyde 3-phosphate + L-glutamine + D-ribulose 5-phosphate(2-) => L-glutamate + 3 Water + proton + hydrogenphosphate + Pyridoxal 5-phosphate  (cytosol)
   Genes: Carnobacterium_maltaromaticum_A40_bc84__testmultiplegenomes.RAST.CDS.2548 or Carnobacterium_maltaromaticum_A40_bc84__testmultiplegenomes.RAST.CDS.2547

2. O-Phospho-4-hydroxy-L-threonine:2-oxoglutarate aminotransferase, EC 2.6.1.52
   L-glutamate + 2-Oxo-3-hydroxy-4-phosphobutanoate <=> 2-Oxoglutarate + O-Phospho-4-hydroxy-L-threonine  (cytosol)
   Genes: Carnobacterium_maltaromaticum_A40_bc84__testmultiplegenomes.RAST.CDS.1026

3. 4-Hydroxy-L-threonine synthase, EC 4.2.3, 4.2.3.1
   Water + O-Phospho-4-hydroxy-L-threonine => 4-Hydroxy-L-threonine + hydrogenphosphate  (cytosol)
   Genes: Carnobacterium_maltaromaticum_A40_bc84__testmultiplegenomes.RAST.CDS.341

4. Pyridoxal 5-Phosphate Phosphatase, EC 3.1.3.74
   Water + Pyridoxal 5-phosphate => hydrogenphosphate + Pyridoxal  (cytosol)
   Genes: Carnobacterium_maltaromaticum_A40_bc84__testmultiplegenomes.RAST.CDS.1502

5. Pyridoxal Kinase, EC 2.7.1.35
   ATP + Pyridoxal => ADP + proton + Pyridoxal 5-phosphate  (cytosol)
   Genes: (Carnobacterium_maltaromaticum_A40_bc84__testmultiplegenomes.RAST.CDS.892 or Carnobacterium_maltaromaticum_A40_bc84__testmultiplegenomes.RAST.CDS.891) or Carnobacterium_maltaromaticum_A40_bc84__testmultiplegenomes.RAST.CDS.682

6. Pyridoxamine Kinase, EC 2.7.1.35
   ATP + Pyridoxamine => ADP + proton + Pyridoxamine 5-phosphate  (cytosol)
   Genes: (Carnobacterium_maltaromaticum_A40_bc84__testmultiplegenomes.RAST.CDS.892 or Carnobacterium_maltaromaticum_A40_bc84__testmultiplegenomes.RAST.CDS.891) or Carnobacterium_maltaromaticum_A40_bc84__testmultiplegenomes.RAST.CDS.682

7. Pyridoxine Kinase, EC 2.7.1.35
   ATP + Pyridoxine => ADP + proton + Pyridoxine 5-phosphate  (cytosol)
   Genes: Carnobacterium_maltaromaticum_A40_bc84__testmultiplegenomes.RAST.CDS.891 or Carnobacterium_maltaromaticum_A40_bc84__testmultiplegenomes.RAST.CDS.892

Genes: Carnobacterium_maltaromaticum_A40_bc84__testmultiplegenomes.RAST.CDS.341, Carnobacterium_maltaromaticum_A40_bc84__testmultiplegenomes.RAST.CDS.1026, Carnobacterium_maltaromaticum_A40_bc84__testmultiplegenomes.RAST.CDS.2548, Carnobacterium_maltaromaticum_A40_bc84__testmultiplegenomes.RAST.CDS.2547, Carnobacterium_maltaromaticum_A40_bc84__testmultiplegenomes.RAST.CDS.892, Carnobacterium_maltaromaticum_A40_bc84__testmultiplegenomes.RAST.CDS.891, Carnobacterium_maltaromaticum_A40_bc84__testmultiplegenomes.RAST.CDS.682, Carnobacterium_maltaromaticum_A40_bc84__testmultiplegenomes.RAST.CDS.1502